MetaCyc:L-glutamate degradation IV in an organism or community that the file does not name
Subsystem of Model Exported from COBRA Toolbox (emilpaulitz/PCM), a genome-scale metabolic model of an organism or community that the file does not name. It holds 4 reactions.

1. L-glutamate 1-carboxy-lyase (4-aminobutanoate-forming) (R00261), EC 4.1.1.15
   Glutamate + H+, proton + 0.448082 prot_standard -> 4-Aminobutanoate + CO2, carbon dioxide  (chloroplast)
   Rhea 17785, 17786; KEGG R00261; MetaNetX MNXR95942
   Note: Evidence and GPR from Uniprot or BRENDA

2. 4-aminobutanoate:2-oxoglutarate aminotransferase (R01648), EC 2.6.1.19
   alpha-Ketoglutarate, 2-Oxoglutarate + H+, proton + 4-Aminobutanoate + 0.448082 prot_standard -> Glutamate + Succinate semialdehyde  (chloroplast)
   Rhea 23352, 23353; KEGG R01648; MetaNetX MNXR95186
   Note: Evidence and GPR from Uniprot or BRENDA

3. 4-aminobutanoate:2-oxoglutarate aminotransferase (reversible) (R01648_REV), EC 2.6.1.19
   Glutamate + Succinate semialdehyde + 0.448082 prot_standard -> alpha-Ketoglutarate, 2-Oxoglutarate + H+, proton + 4-Aminobutanoate  (chloroplast)
   Rhea 23352, 23353; KEGG R01648; MetaNetX MNXR95186
   Note: Evidence and GPR from Uniprot or BRENDA

4. succinate-semialdehyde:NAD+ oxidoreductase (R00713), EC 1.2.1.16, 1.2.1.24
   H2O, water + Succinate semialdehyde + Nicotinamide adenine dinucleotide + 0.448082 prot_standard -> Nicotinamide adenine dinucleotide - reduced + Succinate + H+, proton  (chloroplast)
   Rhea 13217, 13218; KEGG R00713; MetaNetX MNXR104540
   Note: Evidence and GPR from Uniprot or BRENDA